AGORA2 Streptococcus pneumoniae GA44386: Nucleotide interconversion
Organism: Streptococcus pneumoniae GA44386
53 reactions and 24 genes.

1. Adenylate Kinase (ADK1), EC 2.7.4.3
   AMP + ATP <=> 2 ADP  (cytosol)
   Genes: 760824.3.238_17.peg

2. adenylate kinase (Inorganic triphosphate) (ADK2), EC 2.7.4.3
   AMP + triphosphate(5-) <=> ADP + Diphosphate  (cytosol)
   Genes: CN34_RS04625

3. Adentylate Kinase (GTP) (ADK3), EC 2.7.4.10, 2.7.4.4
   AMP + GTP <=> ADP + GDP  (cytosol)
   Genes: 760824.3.238_17.peg

4. Adenylate Cyclase (ADNCYC), EC 4.6.1.1
   ATP => 3,5-cyclic AMP(1-) + Diphosphate  (cytosol)
   Genes: CN34_RS09535 or CN34_RS09535

5. ADPribose Diphosphatase (ADPRDP), EC 3.6.1.13
   ADPribose + H2O => AMP + 2 H+ + alpha-D-Ribose 5-phosphate  (cytosol)
   Genes: CN34_RS08950

6. 3, 5-Bisphosphate Nucleotidase (BPNT), EC 3.1.3.7, 3.1.3.97
   H2O + adenosine 3,5-bismonophosphate(4-) => AMP + phosphate  (cytosol)

7. ATPcytidine 5-Phosphotransferase (CYTDK1), EC 2.7.1.213, 2.7.1.48
   ATP + Cytidine => ADP + CMP + H+  (cytosol)
   Genes: CN34_RS07490

8. cytidine kinase (GTP) (CYTDK2), EC 2.7.1.213, 2.7.1.48
   Cytidine + GTP => CMP + GDP + H+  (cytosol)
   Genes: CN34_RS07490

9. Cytidylate Kinase (CMP) (CYTK1), EC 2.7.4.14, 2.7.4.25
   ATP + CMP <=> ADP + CDP  (cytosol)
   Genes: CN34_RS11040

10. adenylate kinase (CTP) (ADK5)
   AMP + CTP <=> ADP + CDP  (cytosol)
   Genes: 760824.3.238_17.peg

11. Nucleoside-Diphosphate Kinase (ATP:CDP) (NDPK3), EC 2.7.4.6
   ATP + CDP <=> ADP + CTP  (cytosol)
   Genes: CN34_RS12860

12. ribonucleoside-triphosphate reductase (CTP) (RNTR3), EC 1.17.4.2
   CTP + Reduced thioredoxin => dCTP + H2O + Oxidized thioredoxin  (cytosol)
   Genes: CN34_RS04490

13. adenylate kinase (dCTP) (ADK8)
   AMP + dCTP <=> ADP + dCDP  (cytosol)
   Genes: 760824.3.238_17.peg

14. Cytidylate Kinase (dCMP) (CYTK2), EC 2.7.4.13, 2.7.4.14, 2.7.4.25
   ATP + dCMP <=> ADP + dCDP  (cytosol)
   Genes: CN34_RS11040

15. Nucleoside-Diphosphate Kinase (ATP:dCDP) (NDPK7), EC 2.7.4.6
   ATP + dCDP <=> ADP + dCTP  (cytosol)
   Genes: CN34_RS12860

16. Ribonucleoside-Diphosphate Reductase (CDP) (RNDR3), EC 1.17.4.1
   CDP + Reduced thioredoxin => dCDP + H2O + Oxidized thioredoxin  (cytosol)
   Genes: CN34_RS07365 and CN34_RS07360 and CN34_RS04320

17. Deoxyguanylate Kinase (dGMP:ATP) (DGK1), EC 2.7.4.12, 2.7.4.13, 2.7.4.8
   ATP + dGMP <=> ADP + dGDP  (cytosol)
   Genes: CN34_RS11710

18. adenylate kinase (dGTP) (ADK9)
   AMP + dGTP <=> ADP + dGDP  (cytosol)
   Genes: 760824.3.238_17.peg

19. Nucleoside-Diphosphate Kinase (ATP:dGDP) (NDPK5), EC 2.7.4.6
   ATP + dGDP <=> ADP + dGTP  (cytosol)
   Genes: CN34_RS12860

20. Deoxyuridine Kinase (ATP:Deoxyuridine) (DURIK1), EC 2.7.1.145, 2.7.1.21
   ATP + Deoxyuridine => ADP + dUMP + H+  (cytosol)
   Genes: CN34_RS09130

21. Thymidylate Synthase (TMDS), EC 2.1.1.45
   dUMP + 5,10-Methylenetetrahydrofolate => 7,8-Dihydrofolate + dTMP  (cytosol)
   Genes: 760824.3.658_20.peg

22. DTMP Kinase (DTMPK), EC 2.7.4.12, 2.7.4.13, 2.7.4.9
   ATP + dTMP => ADP + dTDP  (cytosol)
   Genes: CN34_RS08690

23. adenylate kinase (dTTP) (ADK10)
   AMP + dTTP <=> ADP + dTDP  (cytosol)
   Genes: 760824.3.238_17.peg

24. Nucleoside-Diphosphate Kinase (ATP:dTDP) (NDPK4), EC 2.7.4.6
   ATP + dTDP <=> ADP + dTTP  (cytosol)
   Genes: CN34_RS12860

25. Deoxyuridine Phosphorylase (DURIPP), EC 2.4.2.1, 2.4.2.2, 2.4.2.3, 2.4.2.4
   Deoxyuridine + phosphate <=> 2-Deoxy-D-ribose 1-phosphate + uracil  (cytosol)
   Genes: (CN34_RS08050 or CN34_RS08030) or CN34_RS08080

26. Nucleoside-Diphosphate Kinase (ATP:GDP) (NDPK1), EC 2.7.4.6
   ATP + GDP <=> ADP + GTP  (cytosol)
   Genes: CN34_RS12860

27. Nucleoside-Diphosphate Kinase (ATP:UDP) (NDPK2), EC 2.7.4.6
   ATP + UDP <=> ADP + UTP  (cytosol)
   Genes: 760824.3.1939_16.peg

28. CTP Synthase (NH3) (CTPS1), EC 6.3.4.2
   ATP + Ammonium + UTP => ADP + CTP + 2 H+ + phosphate  (cytosol)
   Genes: CN34_RS05855

29. UTPcytidine 5-phosphotransferase (CYTDK4), EC 2.7.1.48
   Cytidine + UTP => CMP + H+ + UDP  (cytosol)
   Genes: CN34_RS07490

30. ribonucleoside-triphosphate reductase (UTP) (RNTR4), EC 1.17.4.2
   Reduced thioredoxin + UTP => dUTP + H2O + Oxidized thioredoxin  (cytosol)
   Genes: CN34_RS04490

31. adenylate kinase (dUTP) (ADK11)
   AMP + dUTP <=> ADP + dUDP  (cytosol)
   Genes: 760824.3.238_17.peg

32. Nucleoside-Diphosphate Kinase (ATP:dUDP) (NDPK6), EC 2.7.4.6
   ATP + dUDP <=> ADP + dUTP  (cytosol)
   Genes: CN34_RS12860

33. Uridine triphosphate:AMP phosphotransferase (UTPATPT), EC 2.7.4.10
   AMP + UTP <=> ADP + UDP  (cytosol)
   Genes: 760824.3.238_17.peg

34. Purine-Nucleoside Phosphorylase (Adenosine) (PUNP1), EC 2.4.2.1
   Adenosine + phosphate <=> Adenine + alpha-D-Ribose 1-phosphate  (cytosol)
   Genes: CN34_RS08030 or CN34_RS08050

35. Purine-Nucleoside Phosphorylase (Xanthosine) (PUNP7), EC 2.4.2.-, 2.4.2.1
   phosphate + xanthosine <=> alpha-D-Ribose 1-phosphate + Xanthine  (cytosol)
   Genes: CN34_RS08030 or CN34_RS08050

36. Ribonucleoside-Diphosphate Reductase (ADP) (RNDR1), EC 1.17.4.1
   ADP + Reduced thioredoxin => dADP + H2O + Oxidized thioredoxin  (cytosol)
   Genes: CN34_RS04320 and CN34_RS07360 and CN34_RS07365

37. adenylate kinase (dATP) (ADK7)
   AMP + dATP <=> ADP + dADP  (cytosol)
   Genes: 760824.3.238_17.peg

38. guanylate kinase (GMPdATP) (GK2), EC 2.7.4.8
   dATP + GMP <=> dADP + GDP  (cytosol)
   Genes: CN34_RS11710

39. Nucleoside-Diphosphate Kinase (ATP:dADP) (NDPK8), EC 2.7.4.6
   ATP + dADP <=> ADP + dATP  (cytosol)
   Genes: CN34_RS12860

40. ATP:AMP Phosphotransferase Ec:2.7.4.11 (r0345)
   ATP + dAMP(2-) <=> ADP + dADP  (cytosol)
   Genes: CN34_RS04625

41. Ribonucleoside-Diphosphate Reductase (GDP) (RNDR2), EC 1.17.4.1
   GDP + Reduced thioredoxin => dGDP + H2O + Oxidized thioredoxin  (cytosol)
   Genes: CN34_RS04320 and CN34_RS07360 and CN34_RS07365

42. Ribonucleoside-Diphosphate Reductase (UDP) (RNDR4), EC 1.17.4.1
   Reduced thioredoxin + UDP => dUDP + H2O + Oxidized thioredoxin  (cytosol)
   Genes: CN34_RS07360 and CN34_RS07365 and CN34_RS04320

43. ribonucleoside-triphosphate reductase (ATP) (RNTR1), EC 1.17.4.2
   ATP + Reduced thioredoxin => dATP + H2O + Oxidized thioredoxin  (cytosol)
   Genes: CN34_RS04490

44. ribonucleoside-triphosphate reductase (GTP) (RNTR2), EC 1.17.4.2
   GTP + Reduced thioredoxin => dGTP + H2O + Oxidized thioredoxin  (cytosol)
   Genes: CN34_RS04490

45. Thymidine Kinase (ATP:Thymidine) (TMDK1), EC 2.7.1.145, 2.7.1.21
   ATP + Thymidine => ADP + dTMP + H+  (cytosol)
   Genes: CN34_RS09130

46. UMP Kinase (UMPK), EC 2.7.4.14, 2.7.4.22, 2.7.4.4
   ATP + UMP <=> ADP + UDP  (cytosol)

47. Adenylosuccinate Synthase (ADSS), EC 6.3.4.4
   L-aspartate + GTP + IMP => N6-(1,2-Dicarboxyethyl)-AMP + GDP + 2 H+ + phosphate  (cytosol)
   Genes: 760824.3.7.peg

48. ITPcytidine 5-phosphotransferase (CYTDK3), EC 2.7.4.14
   Cytidine + ITP(3-) => CMP + H+ + IDP(3-)  (cytosol)
   Genes: CN34_RS11040

49. Nucleoside-Diphosphate Kinase (ATP:IDP) (NDPK9), EC 2.7.4.6
   ATP + IDP(3-) <=> ADP + ITP(3-)  (cytosol)
   Genes: CN34_RS12860

50. Guanylate Kinase (GMP:ATP) (GK1), EC 2.7.4.8
   ATP + GMP <=> ADP + GDP  (cytosol)
   Genes: CN34_RS11710

51. GMP Reductase (GMPR), EC 1.7.1.7
   GMP + 2 H+ + NADPH => IMP + NADP+ + Ammonium  (cytosol)
   Genes: 760824.3.883.peg

52. IMP Dehydrogenase (IMPD), EC 1.1.1.205
   H2O + IMP + NAD+ => H+ + NADH + Xanthosine 5-phosphate  (cytosol)
   Genes: 760824.3.1431_21.peg

53. GMP Synthase (GMPS2), EC 6.3.5.2
   ATP + L-glutamine + H2O + Xanthosine 5-phosphate => AMP + L-glutamate + GMP + 2 H+ + Diphosphate  (cytosol)
   Genes: 760824.3.2221_17.peg